Bacterial secretion system - Glaesserella parasuis KL0318
KEGG pathway hpak03070
Organism: Glaesserella parasuis KL0318 (Prokaryotes > Bacteria > other Gammaproteobacteria > Glaesserella)
The steps and any description are KEGG's general ones. This genome's genes are matched to them by orthology.
Class: Environmental Information Processing > Membrane transport

## Genes
  secD (JT17_10565): preprotein translocase subunit SecD [K03072]
  JT17_10560: preprotein translocase subunit SecF [K03074]
  JT17_07750: preprotein translocase subunit SecE [K03073]
  JT17_01495: preprotein translocase subunit SecG [K03075]
  secY (JT17_06335): preprotein translocase subunit SecY [K03076]
  yajC (JT17_10570): preprotein translocase subunit YajC [K03210]
  JT17_05080: membrane protein insertase [K03217]
  secA (JT17_02450): preprotein translocase subunit SecA [K03070; EC 7.4.2.8]
  JT17_07660: cell division protein FtsY [K03110]
  JT17_06935: preprotein translocase subunit SecB [K03071]
  JT17_07080: signal recognition particle [K03106; EC 3.6.5.4]
  tatA (JT17_05085): preprotein translocase subunit SecA [K03116]
  JT17_05090: preprotein translocase subunit TatB [K03117]
  JT17_05095: twin-arginine protein translocation system subunit TatC [K03118]
